Steroid metabolism in Homo sapiens
Subsystem of m1GEM (ssbio/Alveolar-Macrophage), a genome-scale metabolic model of Homo sapiens. It holds 69 reactions and 64 genes.

1. Cholesterol-sulfate sulfohydrolase (MAR01920), EC 3.1.6.2
   cholesterol-sulfate + H2O -> cholesterol + H+ + sulfate  (cytosol)
   Genes: STS
   Evidence: PMID 1606923, 10049998

2. MAR01924
   cholesterol + STAR -> cholesterol-STAR  (cytosol)
   Genes: STARD7 or STARD8 or STARD13 or STAR or STARD5
   Evidence: PMID 15897605

3. MAR01926
   cholesterol-STAR -> cholesterol + STAR  (mitochondria)
   Evidence: PMID 16973755

4. MAR01927, EC 1.14.13.-
   cholesterol + H+ + NADPH + O2 -> 22beta-hydroxycholesterol + H2O + NADP+  (mitochondria)
   Genes: COQ6 or CYP2E1
   Evidence: PMID 9578606, 3024157

5. 22beta-Hydroxycholesterol:oxygen oxidoreductase (side-chain-cleaving) (MAR01928), EC 1.14.15.16
   22beta-hydroxycholesterol + H+ + NADPH + O2 -> 20alpha,22beta dihydroxycholesterol + H2O + NADP+  (mitochondria)
   Genes: CYP11A1
   Evidence: PMID 3024157, 9578606

6. 20alpha,22beta-Dihydroxycholesterol,ferredoxin:oxygen oxidoreductase (side-chain-cleaving) (MAR01929), EC 1.14.15.16
   20alpha,22beta dihydroxycholesterol + H+ + NADPH + O2 -> 2 H2O + isocaproic-aldehyde + NADP+ + pregnenolone  (mitochondria)
   Genes: CYP11A1
   Evidence: PMID 9578606, 3024157

7. MAR07935, EC 1.14.15.6
   cholesterol + H+ + NADPH + 2 O2 -> 2 H2O + isocaproic-aldehyde + NADP+ + pregnenolone  (mitochondria)
   Genes: CYP11A1

8. Formation of 21-hydroxypregnenolone (MAR01940), EC 1.14.99.10
   H+ + NADPH + O2 + pregnenolone -> 21-hydroxypregnenolone + H2O + NADP+  (cytosol)
   Genes: CYP21A2

9. Formation of 11-deoxycorticosterone (MAR01941), EC 1.1.1.145, 5.3.3.1
   21-hydroxypregnenolone + NAD+ -> 11-deoxycorticosterone + H+ + NADH  (cytosol)
   Genes: HSD3B1 or HSD3B2

10. 17alpha-hydroxypregnenolone,NADPH-hemoprotein reductase:oxygen oxidoreductase (21-hydroxylating) (MAR01948), EC 1.14.99.10
   17alpha-hydroxypregnenolone + H+ + NADPH + O2 -> 17alpha,21-dihydroxypregnenolone + H2O + NADP+  (cytosol)
   Genes: CYP21A2

11. 11-Deoxycortisol delta5-delat4-isomerase (MAR01949), EC 1.1.1.145, 5.3.3.1
   17alpha,21-dihydroxypregnenolone + NAD+ -> 11-deoxycortisol + H+ + NADH  (cytosol)
   Genes: HSD3B1 or HSD3B2

12. 21-deoxycortisol,NADPH-hemoprotein reductase:oxygen oxidoreductase (21-hydroxylating) (MAR01990), EC 1.14.99.10
   cortisol + H2O + NADP+ -> 21-deoxycortisol + H+ + NADPH + O2  (cytosol)
   Genes: CYP21A2

13. 11beta-hydroxyprogesterone,NADPH-hemoprotein reductase:oxygen oxidoreductase (17alpha-hydroxylating) (MAR01991), EC 1.14.99.9
   21-deoxycortisol + H2O + NADP+ -> 11beta-hydroxyprogesterone + H+ + NADPH + O2  (cytosol)
   Genes: CYP17A1

14. 11beta-hydroxyprogesterone,NADPH-hemoprotein reductase:oxygen oxidoreductase (21-hydroxylating) (MAR01992), EC 1.14.99.10
   11beta-hydroxyprogesterone + H+ + NADPH + O2 -> corticosterone + H2O + NADP+  (cytosol)
   Genes: CYP21A2

15. MAR02009, EC 1.14.15.4
   11-deoxycorticosterone + H+ + NADPH + O2 -> corticosterone + H2O + NADP+  (mitochondria)
   Genes: CYP11B1 or CYP11B2
   Evidence: PMID 2592361, 1741400

16. MAR02010, EC 1.14.15.5
   corticosterone + H+ + NADPH + O2 -> 18-hydroxycorticosterone + H2O + NADP+  (mitochondria)
   Genes: CYP11B2
   Evidence: PMID 2592361, 2256920

17. MAR02011, EC 1.14.15.5
   18-hydroxycorticosterone + H+ + NADPH + O2 -> aldosterone + 2 H2O + NADP+  (mitochondria)
   Genes: CYP11B2
   Evidence: PMID 2592361, 2256920

18. UDPglucuronate beta-D-glucuronosyltransferase(acceptor-unspecific) (MAR04766), EC 2.4.1.17
   bilirubin + 2 UDP-glucuronate -> bilirubin-bisglucuronoside + 2 UDP  (endoplasmic reticulum)
   Genes: UGT2A3 or UGT2B28 or UGT2B4 or UGT2A1 or UGT2B15 or DDOST or UGT1A10
   Evidence: PMID 10575553, 12920162, 16399341

19. MAR06795, EC 1.11.1.8
   2 3,5-diiodo-L-tyrosine + H2O2 -> dehydroalanine + 2 H2O + thyroxine  (cytosol)
   Genes: TPO

20. MAR06796, EC 1.11.1.8
   3,5-diiodo-L-tyrosine + 3-iodo-L-tyrosine + H2O2 -> dehydroalanine + 2 H2O + triiodothyronine  (cytosol)
   Genes: TPO

21. Pregnenolone:NAD+ 3-oxidoreductase (MAR07930), EC 5.3.3.1
   NAD+ + pregnenolone -> H+ + NADH + progesterone  (cytosol)
   Genes: HSD3B1 or HSD3B2

22. progesterone,reduced ferredoxin:oxygen oxidoreductase (11-hydroxylating) (MAR01993), EC 1.14.15.4
   H+ + NADPH + O2 + progesterone -> 11beta-hydroxyprogesterone + H2O + NADP+  (cytosol)
   Genes: CYP11B1 or CYP11B2

23. 5alpha-pregnane-3,20-dione:NADP+ delta4-oxidoreductase (MAR02002), EC 1.3.1.30
   5alpha-pregnane-3,20-dione + NADP+ <-> H+ + NADPH + progesterone  (cytosol)
   Genes: SRD5A3 or SRD5A1 or SRD5A2

24. MAR02007, EC 1.14.99.10
   H+ + NADPH + O2 + progesterone -> 11-deoxycorticosterone + H2O + NADP+  (cytosol)
   Genes: CYP21A2
   Evidence: PMID 3487786, 3038528

25. 20alpha-Hydroxy-4-pregnen-3-one:NADP+ 20-oxidoreductase (MAR07976)
   H+ + NADPH + progesterone -> 20alpha-hydroxy-4-pregnen-3-one + NADP+  (cytosol)
   Genes: AKR1C1

26. 20alpha-Hydroxy-4-pregnen-3-one:NAD+ 20-oxidoreductase (MAR10066)
   20alpha-hydroxy-4-pregnen-3-one + NAD+ -> H+ + NADH + progesterone  (cytosol)
   Genes: AKR1C1
   Evidence: PMID 11013348, 6935192, 10557352, 8172618

27. MAR07934, EC 1.14.15.5
   11-deoxycorticosterone + H+ + NADPH + 2 O2 -> aldosterone + 2 H2O + NADP+  (mitochondria)
   Genes: CYP11B2

28. MAR07936, EC 1.14.99.9
   17alpha-hydroxypregnenolone + H+ + NADPH + 0.5 O2 -> acetaldehyde + dehydroepiandrosterone + H2O + NADP+  (endoplasmic reticulum)
   Genes: CYP17A1

29. 3beta-Hydroxyandrost-5-en-17-one:NAD+ 3-oxidoreductase/delta5-delta-4 isomerase (MAR07954), EC 5.3.3.1
   dehydroepiandrosterone + NAD+ -> 4-androstene-3,17-dione + H+ + NADH  (endoplasmic reticulum)
   Genes: HSD3B1 or HSD3B2

30. MAR07940
   4-androstene-3,17-dione + NADPH + 2 O2 -> estrone + formate + 2 H2O + NADP+  (endoplasmic reticulum)
   Genes: CYP3A43 or CYP2D6 or CYP3A5 or CYP2C18 or CYP2E1 or CYP2J2 or CYP19A1 or CYP1B1 or CYP2C9 or CYP2C8 or CYP1A1 or CYP1A2 or CYP4B1 or CYP2U1 or CYP3A4 or CYP3A7 or CYP4F11 or CYP4F12 or CYP4F8 or CYP2B6 or CYP2F1 or CYP2A13 or CYP2A7 or CYP2A6

31. UDPglucuronate beta-D-glucuronosyltransferase(acceptor-unspecific) (MAR07962), EC 2.4.1.17
   estrone + UDP-glucuronate -> estrone-glucuronide + UDP  (endoplasmic reticulum)
   Genes: DDOST or UGT1A10

32. Estradiol-17beta:NAD+ 17-oxidoreductase (MAR07968), EC 1.1.1.62, 1.1.1.64
   estrone + H+ + NADH -> estradiol-17beta + NAD+  (endoplasmic reticulum)
   Genes: HSD17B6 or HSD17B2 or HSD17B1 or HSD17B7 or HSD17B12 or HSD17B11 or HSD17B8

33. UDPglucuronate beta-D-glucuronosyltransferase(acceptor-unspecific) (MAR07648), EC 2.4.1.17
   estradiol-17beta + UDP-glucuronate -> estradiol-17beta 3-glucuronide + UDP  (endoplasmic reticulum)
   Genes: UGT2A3 or UGT2B28 or UGT2B4 or UGT2A1 or UGT2B15 or DDOST or UGT1A10

34. 17-beta-estradiol 17-dehydrogenase (MAR02041), EC 1.1.1.62
   estrone + H+ + NADPH -> estradiol-17beta + NADP+  (endoplasmic reticulum)
   Genes: HSD17B6 or HSD17B2 or HSD17B1 or HSD17B7 or HSD17B12 or HSD17B11 or HSD17B8
   Evidence: PMID 19027824

35. testosterone:NAD+ 17-oxidoreductase (MAR07955), EC 1.1.1.239
   4-androstene-3,17-dione + H+ + NADH -> NAD+ + testosterone  (endoplasmic reticulum)
   Genes: HSD17B6 or HSD17B2 or HSD17B8

36. MAR07941
   NADPH + 2 O2 + testosterone -> estradiol-17beta + formate + 2 H2O + NADP+  (endoplasmic reticulum)
   Genes: CYP3A43 or CYP2D6 or CYP3A5 or CYP2C18 or CYP2E1 or CYP2J2 or CYP19A1 or CYP1B1 or CYP2C9 or CYP2C8 or CYP1A1 or CYP1A2 or CYP4B1 or CYP2U1 or CYP3A4 or CYP3A7 or CYP4F11 or CYP4F12 or CYP4F8 or CYP2B6 or CYP2F1 or CYP2A13 or CYP2A7 or CYP2A6

37. MAR07957, EC 1.14.14.1
   H+ + NADPH + O2 + testosterone -> 19-hydroxytestosterone + H2O + NADP+  (endoplasmic reticulum)
   Genes: CYP3A43 or CYP2D6 or CYP3A5 or CYP2C18 or CYP2E1 or CYP2J2 or CYP19A1 or CYP1B1 or CYP2C9 or CYP2C8 or CYP1A1 or CYP1A2 or CYP4B1 or CYP2U1 or CYP3A4 or CYP3A7 or CYP2C19 or CYP4F11 or CYP4F12 or CYP4F8 or CYP2B6 or CYP2F1 or CYP2A13 or CYP2A7 or CYP2A6

38. MAR07958, EC 1.14.14.1
   H+ + NADPH + O2 + testosterone -> 6beta-hydroxytestosterone + H2O + NADP+  (endoplasmic reticulum)
   Genes: CYP3A7

39. 17beta-hydroxysteroid UDP-glucuronosyltransferase (MAR07959), EC 2.4.1.17
   testosterone + UDP-glucuronate -> testosterone glucuronide + UDP  (endoplasmic reticulum)
   Genes: UGT2B28 or DDOST or UGT1A10

40. 17alpha-Hydroxypregnenolone:NAD+ 3-oxidoreductase (MAR07939), EC 5.3.3.1
   17alpha-hydroxypregnenolone + NAD+ -> 17alpha-hydroxyprogesterone + H+ + NADH  (endoplasmic reticulum)
   Genes: HSD3B1 or HSD3B2

41. MAR07928, EC 1.14.99.10
   17alpha-hydroxyprogesterone + H+ + NADPH + O2 -> 11-deoxycortisol + H2O + NADP+  (endoplasmic reticulum)
   Genes: CYP21A2

42. MAR07938, EC 1.14.99.9
   17alpha-hydroxyprogesterone + H+ + NADPH + 0.5 O2 -> 4-androstene-3,17-dione + acetaldehyde + H2O + NADP+  (endoplasmic reticulum)
   Genes: CYP17A1

43. Cortisol:NADP+ 11-oxidoreductase (MAR07942), EC 1.1.1.146
   cortisone + H+ + NADPH <-> cortisol + NADP+  (endoplasmic reticulum)
   Genes: HSD11B1

44. Cortisol:NAD+ 11-oxidoreductase (MAR07943), EC 1.1.1.-
   cortisone + H+ + NADH <-> cortisol + NAD+  (endoplasmic reticulum)
   Genes: HSD11B2

45. MAR03257, EC 2.3.1.65
   cortisol + H+ + NADPH -> 11beta-hydroxyandrost-4-ene-3,17-dione + acetaldehyde + H2O + NADP+  (endoplasmic reticulum)
   Genes: CYP17A1
   Evidence: PMID 10049998

46. Estrone 3-sulfate sulfohydrolase (MAR07945), EC 3.1.6.2
   estrone 3-sulfate + H2O -> estrone + H+ + sulfate  (endoplasmic reticulum)
   Genes: STS

47. Pregnenolone-sulfate sulfohydrolase (MAR07948), EC 3.1.6.2
   H2O + pregnenolone sulfate -> H+ + pregnenolone + sulfate  (endoplasmic reticulum)
   Genes: STS

48. Pregnenolone:NAD+ 3-oxidoreductase (MAR07931), EC 5.3.3.1
   NAD+ + pregnenolone -> H+ + NADH + progesterone  (endoplasmic reticulum)
   Genes: HSD3B1 or HSD3B2

49. MAR07932, EC 1.14.99.10
   H+ + NADPH + O2 + progesterone -> 11-deoxycorticosterone + H2O + NADP+  (endoplasmic reticulum)
   Genes: CYP21A2

50. MAR07937, EC 1.14.99.9
   H+ + NADPH + O2 + progesterone -> 17alpha-hydroxyprogesterone + H2O + NADP+  (endoplasmic reticulum)
   Genes: CYP17A1

51. Cholesterol-sulfate sulfohydrolase (MAR07950), EC 3.1.6.2
   cholesterol-sulfate + H2O -> cholesterol + H+ + sulfate  (endoplasmic reticulum)
   Genes: STS

52. 3beta-Hydroxyandrost-5-en-17-one 3-sulfate sulfohydrolase (MAR07952), EC 3.1.6.2
   dehydroepiandrosterone sulfate + H2O -> dehydroepiandrosterone + H+ + sulfate  (endoplasmic reticulum)
   Genes: STS

53. UDPglucuronate beta-D-glucuronosyltransferase(acceptor-unspecific) (MAR07965), EC 2.4.1.17
   androsterone + UDP-glucuronate -> androsterone-glucuronide + UDP  (endoplasmic reticulum)
   Genes: UGT2B28 or DDOST or UGT1A10

54. MAR07970, EC 1.1.1.270
   androsterone + H+ + NADPH + 1.5 O2 -> 16alpha-hydroxydehydroepiandrosterone + 2 H2O + NADP+  (endoplasmic reticulum)
   Genes: HSD17B7

55. MAR07971, EC 5.3.3.1
   16alpha-hydroxydehydroepiandrosterone + H+ + NADH -> 5alpha-androstane-3,17-dione + H2O + NAD+  (endoplasmic reticulum)
   Genes: HSD3B1 or HSD3B2

56. MAR07972, EC 5.3.3.1
   16alpha-hydroxydehydroepiandrosterone + H+ + NADPH -> 5alpha-androstane-3,17-dione + H2O + NADP+  (endoplasmic reticulum)
   Genes: HSD3B1 or HSD3B2

57. 17alpha-Hydroxypregnenolone:NAD+ 3-oxidoreductase (MAR07973), EC 5.3.3.1
   17alpha-hydroxypregnenolone + NAD+ -> 17alpha-hydroxyprogesterone + H+ + NADH  (cytosol)
   Genes: HSD3B1 or HSD3B2

58. steroid,reduced-adrenal-ferredoxin:oxygen oxidoreductase (11-hydroxylating) (MAR01989), EC 1.14.15.4
   17alpha-hydroxyprogesterone + H+ + NADPH + O2 -> 21-deoxycortisol + H2O + NADP+  (cytosol)
   Genes: CYP11B1 or CYP11B2

59. MAR07974, EC 2.8.2.14
   5-alpha-dihydrotestosterone + PAPS -> 5alpha-dihydrotestosterone-sulfate + H+ + PAP  (cytosol)
   Genes: SULT2A1

60. MAR07978, EC 2.8.2.14
   PAPS + testosterone -> H+ + PAP + testosterone sulfate  (cytosol)
   Genes: SULT2A1

61. UDPglucuronate beta-D-glucuronosyltransferase(acceptor-unspecific) (MAR07980), EC 2.4.1.17
   etiocholanolone + UDP-glucuronate -> etiocholan-3alpha-ol-17-one 3-glucuronide + UDP  (endoplasmic reticulum)
   Genes: DDOST or UGT1A10

62. MAR07987, EC 2.4.1.17
   5-alpha-dihydrotestosterone + UDP-glucuronate -> 5alpha-dihydrotestosterone-glucuronide + UDP  (endoplasmic reticulum)
   Genes: UGT2B28 or UGT2B4 or DDOST or UGT1A10

63. UDP-Glucuronosyltransferase 1-10 Precursor, Microsomal (MAR01820), EC 2.4.1.17
   bilirubin + UDP-glucuronate <-> bilirubin-monoglucuronoside + UDP  (endoplasmic reticulum)
   Genes: DDOST
   Evidence: PMID 7945246

64. Hydroxylation of Androst-4-Ene-3, 17-Dione (MAR09937), EC 1.14.14.1
   4-androstene-3,17-dione + H+ + NADPH + O2 -> H2O + NADP+ + 19-Hydroxyandrost-4-Ene-3,17-Dione  (cytosol)
   Genes: CYP2D6
   Evidence: PMID 21962087

65. ESTR2r (MAR11369), EC 6.2.1.2
   16alpha-hydroxyestrone + H+ + NADH -> estriol + NAD+  (endoplasmic reticulum)

66. UDPglucuronate beta-D-glucuronosyltransferase(acceptor-unspecific) (MAR07984), EC 2.4.1.17
   estriol + UDP-glucuronate -> 16-glucuronide-estriol + UDP  (endoplasmic reticulum)
   Genes: UGT2B28 or UGT2B4 or DDOST or UGT1A10

67. 3alpha-hydroxy-5alpha-pregnan-20-one:NADP+ 3-oxidoreductase (A-specific) (MAR02003), EC 1.1.1.213
   allopregnanolone + NADP+ <-> 5alpha-pregnane-3,20-dione + H+ + NADPH  (cytosol)
   Genes: AKR1C2 or AKR1C1 or AKR1C3 or AKR1C4

68. MAR02004, EC 1.1.1.50
   5alpha-pregnane-3,20-dione + H+ + NADH <-> allopregnanolone + NAD+  (cytosol)
   Genes: AKR1C4
   Evidence: PMID 12416991

69. MAR02005, EC 1.14.99.10
   allopregnanolone + H+ + NADH + O2 -> 21-hydroxyallopregnanolone + H2O + NAD+  (cytosol)
   Genes: CYP21A2
   Evidence: PMID 12376740